A KEGG organism pathway
Organism: Escherichia coli O139:H28 E24377A (ETEC) (Prokaryotes > Bacteria > Enterobacteria > Escherichia)
Projected from a reference pathway through KEGG orthologs, so not all of it need apply to this organism.

Interactions and regulation (reference wiring, genes placed by orthology)
- ompF/EcE24377A_2197 [ompF] activates beta-Lactam antibiotics.
- beta-Lactam antibiotics inhibits mrcA, mrdA, ftsI and the complex of EcE24377A_0496 [acrB] + acrA + tolC/EcE24377A_2428 [oprM].
- beta-Lactam antibiotics indirectly activates EcE24377A_0468 [ampG] and oppA group (oppA, mppA, oppB, oppC, oppD, oppF).
- oppA group indirectly activates nagZ.
- EcE24377A_0468 [ampG] indirectly activates nagZ.
- ompC activates beta-Lactam antibiotics.
- ampC inhibits beta-Lactam antibiotics.

Genes
- ompF (EcE24377A_1029): outer membrane protein F [K09476]
- EcE24377A_2197: outer membrane protein homolog [K09476]
- ompC (EcE24377A_2514): outer membrane protein C [K09475]
- EcE24377A_0468: AmpG family permease [K08218]
- nagZ (EcE24377A_1229): beta-N-acetylhexosaminidase [K01207; EC 3.2.1.52]
- ampC (EcE24377A_4709): beta-lactamase precursor [K01467; EC 3.5.2.6]
- oppA (EcE24377A_1391): oligopeptide ABC transporter, periplasmic oligopeptide-binding protein [K15580]
- mppA (EcE24377A_1542): periplasmic murein peptide-binding protein [K15580]
- oppB (EcE24377A_1392): oligopeptide ABC transporter, permease protein OppB [K15581]
- oppC (EcE24377A_1393): oligopeptide ABC transporter, permease protein OppC [K15582]
- oppD (EcE24377A_1394): oligopeptide ABC transporter, ATP-binding protein OppD [K15583]
- oppF (EcE24377A_1395): oligopeptide ABC transporter, ATP-binding protein OppF [K10823]
- EcE24377A_0267: conserved hypothetical protein [K18148]
- acrA (EcE24377A_0497): acriflavine resistance protein A [K03585]
- EcE24377A_0496: acriflavine resistance protein B [K18138]
- EcE24377A_2428: efflux transporter, outer membrane factor (OMF) lipoprotein, NodT family [K18139]
- tolC (EcE24377A_3499): outer membrane protein TolC [K12340]
- mrcA (EcE24377A_3867): penicillin-binding protein 1A [K05366; EC 2.4.99.28, 3.4.16.4]
- mrdA (EcE24377A_0661): penicillin-binding protein 2 [K05515; EC 3.4.16.4]
- ftsI (EcE24377A_0086): peptidoglycan synthetase FtsI [K03587; EC 3.4.16.4]

Name of this pathway: beta-Lactam resistance - Escherichia coli O139:H28 E24377A (ETEC)
KEGG pathway ecw01501
Class: Human Diseases > Drug resistance: antimicrobial
